# Cardiolipin Biosynthesis CL(18:1(9Z)/18:2(9Z,11Z)/18:1(9Z)/18:2(9Z,12Z)) (PW216439)

Organism: Homo sapiens
Category: Metabolic

## Description
Cardiolipin (CL) is an important component of the inner mitochondrial membrane where it constitutes about 20% of the total lipid composition. It is essential for the optimal function of numerous enzymes that are involved in mitochondrial energy metabolism (Wikipedia). Cardiolipin biosynthesis occurs mainly in the mitochondria, but there also exists an alternative synthesis route for CDP-diacylglycerol that takes place in the endoplasmic reticulum. This second route may supplement this pathway. All membrane-localized enzymes are coloured dark green in the image. First, dihydroxyacetone phosphate (or glycerone phosphate) from glycolysis is used by the cytosolic enzyme glycerol-3-phosphate dehydrogenase [NAD(+)] to synthesize sn-glycerol 3-phosphate. Second, the mitochondrial outer membrane enzyme glycerol-3-phosphate acyltransferase esterifies an acyl-group to the sn-1 position of sn-glycerol 3-phosphate to form 1-acyl-sn-glycerol 3-phosphate (lysophosphatidic acid or LPA). Third, the enzyme 1-acyl-sn-glycerol-3-phosphate acyltransferase converts LPA into phosphatidic acid (PA or 1,2-diacyl-sn-glycerol 3-phosphate) by esterifying an acyl-group to the sn-2 position of the glycerol backbone. PA is then transferred to the inner mitochondrial membrane to continue cardiolipin synthesis. Fourth, magnesium-dependent phosphatidate cytidylyltransferase catalyzes the conversion of PA into CDP-diacylglycerol. Fifth, CDP-diacylglycerol--glycerol-3-phosphate 3-phosphatidyltransferase synthesizes phosphatidylglycerophosphate (PGP). Sixth, phosphatidylglycerophosphatase and protein-tyrosine phosphatase dephosphorylates PGP to form phosphatidylglycerol (PG). Last, cardiolipin synthase catalyzes the synthesis of cardiolipin by transferring a phosphatidyl group from a second CDP-diacylglycerol to PG. It requires a divalent metal cation cofactor.

## Reactions among these elements
1. Dihydroxyacetone phosphate + NADH => Glycerol 3-phosphate + NAD; enzyme: Glycerol-3-phosphate dehydrogenase [NAD(+)], cytoplasmic (GPD1)
2. Oleoyl-CoA + Glycerol 3-phosphate => Coenzyme A + LysoPA(18:1(9Z)/0:0); enzyme: Glycerol-3-phosphate acyltransferase (GPAM), glycerol-3-phosphate acyltransferase

## Proteins
Glycerol-3-phosphate dehydrogenase [NAD(+)], cytoplasmic (GPD1, P21695); 1-Acyl-sn-glycerol-3-phosphate acyltransferase epsilon (AGPAT5, Q9NUQ2); Phosphatidate cytidylyltransferase 2 (CDS2, O95674); CDP-diacylglycerol--glycerol-3-phosphate 3-phosphatidyltransferase, mitochondrial (PGS1, Q32NB8); Phosphatidylglycerophosphatase and protein-tyrosine phosphatase 1 (PTPMT1, Q8WUK0); Cardiolipin synthase (CRLS1, Q9UJA2); Glycerol-3-phosphate acyltransferase

## Genes in the diagram
GPAM

## Metabolites
(9Z,11Z)-Octadecadienoyl-CoA; CDP-DG(18:1(9Z)/18:2(9Z,12Z)); Coenzyme A; Cytidine monophosphate; Cytidine triphosphate; Dihydroxyacetone phosphate; Glycerol 3-phosphate; Hydrogen Ion; LysoPA(18:1(9Z)/0:0); NAD; NADH; Oleoyl-CoA; PG(16:0/16:0); Phosphate; Pyrophosphate; Water

## References
PMID 16678169, PMID 21173190, PMID 22409430, PMID 16460752